145 (SBRG/bigg_models): Threonine and Lysine Metabolism
Organism: an organism or community that the file does not name
19 reactions and 19 genes.

1. Aspartate kinase (ASPK), EC 2.7.2.4
   L-Aspartate + ATP ⇌ 4-Phospho-L-aspartate + ADP  (cytosol)
   Genes: ECs0002 or ECs4869 or ECs5007

2. Aspartate-semialdehyde dehydrogenase (ASAD), EC 1.2.1.11
   L-Aspartate 4-semialdehyde + Phosphate + NADP+ ⇌ 4-Phospho-L-aspartate + NADPH + H+  (cytosol)
   Genes: ECs4278

3. L-allo-threonine dehydrogenase (ATHRDHr), EC 1.1.1.381
   NADP+ + L-Allo-threonine ⇌ H+ + NADPH + L-2-Amino-3-oxobutanoate  (cytosol)
   Genes: ECs2148

4. L-2-amino-3-oxobutanoate decarboxylation (spontaneous) (AOBUTDs), EC 1.1.1.381
   H+ + L-2-Amino-3-oxobutanoate → CO2 + Aminoacetone  (cytosol)
   Genes: none (spontaneous)

5. Aminopropanol dehydrogenase reversible (APPLDHr), EC 1.1.1.75, 2.3.1.37
   Aminoacetone + H+ + NADH ⇌ NAD+ + 1-Aminopropan-2-ol  (cytosol)
   Genes: ECs4874

6. Homoserine dehydrogenase (NADPH) (HSDy), EC 1.1.1.3
   NADP+ + L-Homoserine ⇌ L-Aspartate 4-semialdehyde + NADPH + H+  (cytosol)
   Genes: ECs4869 or ECs0002

7. Dihydrodipicolinate synthase (DHDPS)
   L-Aspartate 4-semialdehyde + Pyruvate → 2 H2O + H+ + 2,3-Dihydrodipicolinate  (cytosol)
   Genes: ECs3340

8. Dihydrodipicolinate reductase (NADPH) (DHDPRy), EC 1.3.1.26
   2,3-Dihydrodipicolinate + H+ + NADPH → NADP+ + 2,3,4,5-Tetrahydrodipicolinate  (cytosol)
   Genes: ECs0034

9. Tetrahydrodipicolinate succinylase (THDPS), EC 2.3.1.117
   H2O + 2,3,4,5-Tetrahydrodipicolinate + Succinyl-CoA → N-Succinyl-2-L-amino-6-oxoheptanedioate + CoA  (cytosol)
   Genes: ECs0168

10. Succinyldiaminopimelate transaminase (SDPTA), EC 2.6.1.17
   2-Oxoglutarate + N-Succinyl-LL-2,6-diaminoheptanedioate ⇌ N-Succinyl-2-L-amino-6-oxoheptanedioate + L-Glutamate  (cytosol)
   Genes: ECs4210

11. Homoserine kinase (HSK), EC 2.7.1.39
   ATP + L-Homoserine → O-Phospho-L-homoserine + H+ + ADP  (cytosol)
   Genes: ECs0003

12. Threonine synthase (THRS), EC 4.2.3.1
   H2O + O-Phospho-L-homoserine → Phosphate + L-Threonine  (cytosol)
   Genes: ECs0004

13. THRAi
   L-Threonine → Glycine + Acetaldehyde  (cytosol)
   Genes: ECs3417 or ECs0956

14. Phospho-L-threonine phosphatase (periplasmic) (PTHRpp), EC 3.1.3
   L-Threonine O-3-phosphate + H2O → L-Threonine + Phosphate  (periplasm)
   Genes: ECs5037

15. Succinyl-diaminopimelate desuccinylase (SDPDS), EC 3.5.1.18
   N-Succinyl-LL-2,6-diaminoheptanedioate + H2O → Succinate + LL-2,6-Diaminoheptanedioate  (cytosol)
   Genes: ECs3334

16. Diaminopimelate epimerase (DAPE), EC 5.1.1.7
   LL-2,6-Diaminoheptanedioate ⇌ meso-2,6-Diaminoheptanedioate  (cytosol)
   Genes: ECs4739

17. Diaminopimelate decarboxylase (DAPDC), EC 4.1.1.20
   H+ + meso-2,6-Diaminoheptanedioate → CO2 + L-Lysine  (cytosol)
   Genes: ECs3695

18. Lysine decarboxylase (LYSDC), EC 4.1.1.18
   L-Lysine + H+ → CO2 + 1,5-Diaminopentane  (cytosol)
   Genes: ECs0188

19. THRA2i
   L-Allo-threonine → Glycine + Acetaldehyde  (cytosol)
   Genes: ECs3417 or ECs0956

Genes: ECs4874, ECs4278, ECs0002, ECs4869, ECs5007, ECs2148, ECs3695, ECs4739, ECs0034, ECs3340, ECs0003, ECs0188, ECs5037, ECs3334, ECs4210, ECs0168, ECs3417, ECs0956, ECs0004